Methylglyoxal Metabolism in an organism or community that the file does not name
Subsystem of D2M19 (xinsun12/ChemostatModel_ModularDenitrification_clean), a genome-scale metabolic model of an organism or community that the file does not name. It holds 4 reactions and 6 genes.
The model file names no subsystems; reactions are grouped by the subsystem or pathway that their identifiers have in BiGG, VMH, KEGG or MetaCyc, so a group may be only a fragment of its pathway.

- Dihydroxyacetone phosphate => Methylglyoxal + Phosphate in the cytosol. Methylglyoxal synthase (EC 4.2.3.3), encoded by SEED_fig_6666666_289150_peg_3084 (can also be spontaneous).
- H+ + Methylglyoxal + NADPH => Acetol + NADP+ in the cytosol. Aldose reductase (methylglyoxal) (EC 1.1.1.-), encoded by SEED_fig_6666666_289150_peg_2314.
- Reduced glutathione + Methylglyoxal => (R)-S-Lactoylglutathione in the cytosol. Lactoylglutathione lyase (EC 4.4.1.5), encoded by SEED_fig_6666666_289150_peg_2639 or SEED_fig_6666666_289150_peg_3463.
- H2O + (R)-S-Lactoylglutathione => Reduced glutathione + H+ + D-Lactate in the cytosol. Hydroxyacylglutathione hydrolase (EC 3.1.2.6), encoded by SEED_fig_6666666_289150_peg_1564 or SEED_fig_6666666_289150_peg_331.

Genes: SEED_fig_6666666_289150_peg_2314, SEED_fig_6666666_289150_peg_1564, SEED_fig_6666666_289150_peg_331, SEED_fig_6666666_289150_peg_2639, SEED_fig_6666666_289150_peg_3463, SEED_fig_6666666_289150_peg_3084